Valine, leucine, and isoleucine metabolism in an organism or community that the file does not name
Subsystem of SRR9220376.asm1 (Gibbons-Lab/2021_microbiome_course_data), a genome-scale metabolic model of an organism or community that the file does not name. It holds 18 reactions and 16 genes.
The model file names no subsystems; reactions are grouped by the subsystem or pathway that their identifiers have in BiGG, VMH, KEGG or MetaCyc, so a group may be only a fragment of its pathway.

1. Dihydroxy-acid dehydratase (2,3-dihydroxy-3-methylbutanoate) (DHAD1), EC 4.2.1.9
   (R)-2,3-Dihydroxy-3-methylbutanoate → 3-Methyl-2-oxobutanoate + H2O  (cytosol)
   Genes: k141_10_462
   Rhea 24809, 24810; KEGG R04441; MetaNetX MNXR97358

2. 2-isopropylmalate synthase (IPPS), EC 2.3.3.13
   3-Methyl-2-oxobutanoate + Acetyl-CoA + H2O → 3-Carboxy-3-hydroxy-4-methylpentanoate + CoA + H+  (cytosol)
   Genes: k141_22_13
   Rhea 21524, 21525; KEGG R01213; MetaNetX MNXR100879

3. 2-isopropylmalate hydratase (IPPMIb), EC 4.2.1.33
   2-Isopropylmaleate + H2O ⇌ 3-Carboxy-3-hydroxy-4-methylpentanoate  (cytosol)
   Genes: k141_19_21 or k141_19_22 or (k141_19_21 and k141_19_22)
   Rhea 16293, 16294; KEGG R03968; MetaNetX MNXR100826

4. Valine transaminase (VALTA), EC 2.6.1.42, 2.6.1.6
   2-Oxoglutarate + L-Valine ⇌ 3-Methyl-2-oxobutanoate + L-Glutamate  (cytosol)
   Genes: k141_10_222
   Rhea 24813, 24814; KEGG R01214; MetaNetX MNXR96230

5. Valine-pyruvate aminotransferase (VPAMTr), EC 2.6.1.66
   3-Methyl-2-oxobutanoate + L-Alanine ⇌ Pyruvate + L-Valine  (cytosol)
   Genes: k141_14_12
   Rhea 22912, 22913; KEGG R01215; MetaNetX MNXR105217

6. 2-aceto-2-hydroxybutanoate synthase (ACHBS), EC 2.2.1.6
   2-Oxobutanoate + H+ + Pyruvate → (S)-2-Aceto-2-hydroxybutanoate + CO2  (cytosol)
   Genes: k141_19_55 or k141_19_56 or k141_1_52 or (k141_19_55 and k141_19_56)
   Rhea 27654, 27655; KEGG R08648; MetaNetX MNXR95260

7. Ketol-acid reductoisomerase (2-Acetolactate) (KARA2), EC 1.1.1.86
   (S)-2-Aceto-2-hydroxybutanoate + H+ + NADPH ⇌ (R)-2,3-Dihydroxy-3-methylpentanoate + NADP+  (cytosol)
   Genes: k141_22_104 or k141_22_105
   Rhea 13493, 13494; MetaNetX MNXR100902

8. Dihydroxy-acid dehydratase (2,3-dihydroxy-3-methylpentanoate) (DHAD2), EC 4.2.1.9
   (R)-2,3-Dihydroxy-3-methylpentanoate → (S)-3-Methyl-2-oxopentanoate + H2O  (cytosol)
   Genes: k141_10_462
   Rhea 27694, 27695; KEGG R05070; MetaNetX MNXR97359

9. Isoleucine transaminase (ILETA), EC 2.6.1.42
   2-Oxoglutarate + L-Isoleucine ⇌ (S)-3-Methyl-2-oxopentanoate + L-Glutamate  (cytosol)
   Genes: k141_10_222
   Rhea 24801, 24802; KEGG R02199; MetaNetX MNXR96228

10. Leucine transaminase (LEUTA), EC 2.6.1.42, 2.6.1.6, 2.6.1.67
   2-Oxoglutarate + L-Leucine ⇌ 4-Methyl-2-oxopentanoate + L-Glutamate  (cytosol)
   Genes: k141_10_222
   Rhea 18321, 18322; KEGG R01090; MetaNetX MNXR96229

11. Acetolactate synthase (ACLS), EC 2.2.1.6
   H+ + 2 Pyruvate → (S)-2-Acetolactate + CO2  (cytosol)
   Genes: k141_19_55 or k141_19_56 or k141_1_52 or (k141_19_55 and k141_19_56)
   Rhea 25249, 25250; KEGG R00226; MetaNetX MNXR95271

12. Ketol-acid reductoisomerase (2,3-dihydroxy-3-methylbutanoate) (KARA1), EC 1.1.1.383, 1.1.1.86
   (R)-2,3-Dihydroxy-3-methylbutanoate + NADP+ ⇌ (S)-2-Acetolactate + H+ + NADPH  (cytosol)
   Genes: k141_22_104 or k141_22_105
   Rhea 22068, 22069; KEGG R04439; MetaNetX MNXR97523

13. IBHH
   2 methylbutyraldehyde + NADH ⇌ H+ + Isobutanol + NAD+  (cytosol)
   Genes: k141_19_157 or k141_19_246

14. 3-isopropylmalate dehydrogenase (IPMD), EC 1.1.1.85
   3-Carboxy-2-hydroxy-4-methylpentanoate + NAD+ → 3-Carboxy-4-methyl-2-oxopentanoate + H+ + NADH  (cytosol)
   Genes: k141_8_43
   Rhea 10892, 10893; KEGG R04426; MetaNetX MNXR100878

15. 2-Oxo-4-methyl-3-carboxypentanoate decarboxylation (OMCDC), EC 1.1.1.85
   3-Carboxy-4-methyl-2-oxopentanoate + H+ → 4-Methyl-2-oxopentanoate + CO2  (cytosol)
   Genes: k141_8_43 (can also be spontaneous)
   Rhea 25078, 25079; KEGG R01652; MetaNetX MNXR102180

16. 3-isopropylmalate dehydratase (IPPMIa), EC 4.2.1.33
   3-Carboxy-2-hydroxy-4-methylpentanoate ⇌ 2-Isopropylmaleate + H2O  (cytosol)
   Genes: k141_19_21 or k141_19_22 or (k141_19_21 and k141_19_22)
   Rhea 10676, 10677; KEGG R04001; MetaNetX MNXR100827

17. L-threonine deaminase (THRD_L), EC 4.3.1.19
   L-Threonine → 2-Oxobutanoate + Ammonium  (cytosol)
   Genes: k141_10_336 or k141_18_10 or k141_19_55 or k141_19_56
   Rhea 22108, 22109; KEGG R00996; MetaNetX MNXR104714

18. Isoleucine biosynthesi step i (ilvg)
   2-Oxobutanoate + Hydroxy ethyl Thiamin diphosphate → (S)-2-Aceto-2-hydroxybutanoate + Thiamine diphosphate  (cytosol)
   Genes: k141_19_56 or (k141_19_55 and k141_19_56)
   MetaNetX MNXR105294

Genes: k141_19_55, k141_19_56, k141_1_52, k141_10_462, k141_19_157, k141_19_246, k141_10_222, k141_8_43, k141_19_21, k141_19_22, k141_22_13, k141_22_104, k141_22_105, k141_10_336, k141_18_10, k141_14_12